One subsystem of Lactobacillus taiwanensis strain 114e (Tjmoutinho/Lactobacillus), a genome-scale metabolic model of Lactobacillus taiwanensis: 6 reactions and 1 gene.
The model file names no subsystems; reactions are grouped by the subsystem or pathway that their identifiers have in BiGG, VMH, KEGG or MetaCyc, so a group may be only a fragment of its pathway.

reaction | equation | compartment | EC | gene rule | PMID
hydroxycinnamoyl-CoA:anthocyanidin 3,5-diglucoside 5-O-glucoside-6'''-O-hydroxycinnamoyltransferase | 4-Coumaroyl-CoA + Pelargonin <-> CoA + Pelargonidin 3-O-beta-D-glucoside 5-O-(6-coumaroyl-beta-D-glucoside) | cytosol | 2.3.1.153 | 508451_._14_._peg_._208 | -
hydroxycinnamoyl-CoA:anthocyanidin 3,5-diglucoside 5-O-glucoside-6'''-O-hydroxycinnamoyltransferase | Caffeoyl-CoA + Cyanin <-> CoA + Cyanidin 3-glucoside 5-caffeoylglucoside | cytosol | 2.3.1.153 | 508451_._14_._peg_._208 | -
hydroxycinnamoyl-CoA:anthocyanidin 3,5-diglucoside 5-O-glucoside-6'''-O-hydroxycinnamoyltransferase | Caffeoyl-CoA + Delphin <-> CoA + Delphinidin 3-glucoside 5-caffoyl-glucoside | cytosol | 2.3.1.153 | 508451_._14_._peg_._208 | -
hydroxycinnamoyl-CoA:anthocyanidin 3,5-diglucoside 5-O-glucoside-6'''-O-hydroxycinnamoyltransferase | 4-Coumaroyl-CoA + Delphin <-> CoA + Delphinidin 3-O-beta-D-glucoside 5-O-(6-coumaroyl-beta-D-glucoside) | cytosol | 2.3.1.153 | 508451_._14_._peg_._208 | -
hydroxycinnamoyl-CoA:anthocyanidin 3,5-diglucoside 5-O-glucoside-6'''-O-hydroxycinnamoyltransferase | Caffeoyl-CoA + Pelargonin <-> CoA + Pelargonidin 3-glucoside 5-caffeoylglucoside | cytosol | 2.3.1.153 | 508451_._14_._peg_._208 | -
hydroxycinnamoyl-CoA:anthocyanidin 3,5-diglucoside 5-O-glucoside-6'''-O-hydroxycinnamoyltransferase | 4-Coumaroyl-CoA + Cyanin <-> CoA + Cyanidin 3-O-beta-D-glucoside 5-O-(6-coumaroyl-beta-D-glucoside) | cytosol | 2.3.1.153 | 508451_._14_._peg_._208 | -

Subsystem: Anthocyanin biosynthesis